# Sulfur metabolism - Rathayibacter toxicus 70137
KEGG pathway rtx00920
Organism: Rathayibacter toxicus 70137 (Prokaryotes > Bacteria > Actinomycetota > Rathayibacter)
Derived from the reference map by orthology, which does not show that the pathway is active here.
Class: Metabolism > Energy metabolism

Sulfur is an essential element for life and the metabolism of organic sulfur compounds plays an important role in the global sulfur cycle. Sulfur occurs in various oxidation states ranging from +6 in sulfate to -2 in sulfide (H2S). Sulfate reduction can occur in both an energy consuming assimilatory pathway and an energy producing dissimilatory pathway. The assimilatory pathway, which is found in a wide range of organisms, produces reduced sulfur compounds for the biosynthesis of S-containing amino acids and does not lead to direct excretion of sulfide. In the dissimilatory pathway, which is restricted to obligatory anaerobic bacterial and archaeal lineages, sulfate (or sulfur) is the terminal electron acceptor of the respiratory chain producing large quantities of inorganic sulfide. Both pathways start from the activation of sulfate by reaction with ATP to form adenylyl sulfate (APS). In the assimilatory pathway APS is converted to 3'-phosphoadenylyl sulfate (PAPS) and then reduced to sulfite, and sulfite is further reduced to sulfide by the assimilatory sulfite reductase. In the dissimilatory pathway APS is directly reduced to sulfite, and sulfite is further reduced to sulfide by the dissimilatory sulfite reductase. The capacity for oxidation of sulfur is quite widespread among bacteria and archaea, comprising phototrophs and chemolithoautotrophs. The SOX (sulfur-oxidation) system is a well-known sulfur oxidation pathway and is found in both photosynthetic and non-photosynthetic sulfur-oxidizing bacteria. Green sulfur bacteria and purple sulfur bacteria carry out anoxygenic photosynthesis with reduced sulfur compounds such as sulfide and elemental sulfur, as well as thiosulfate (in some species with the SOX system), as the electron donor for photoautotrophic growth. In some chemolithoautotrophic sulfur oxidizers (such as Thiobacillus denitrificans), it has been suggested that dissimilatory sulfur reduction enzymes operate in the reverse direction, forming a sulfur oxidation pathway from sulfite to APS and then to sulfate.

## Reactions
- O-Succinyl-L-homoserine + Hydrogen sulfide => Succinate + L-Homocysteine. O-Succinyl-L-homoserine + Hydrogen sulfide <=> L-Homocysteine + Succinate (R01288, EC 2.5.1.48). Catalysed by cystathionine gamma-synthase: TI83_09600.
- Thiosulfate => Sulfite. Thiosulfate + Cyanide ion <=> Sulfite + Thiocyanate (R01931, EC 2.8.1.1). Catalysed by thiosulfate/3-mercaptopyruvate sulfurtransferase: TI83_03625, TI83_06340.
- L-Homoserine => O-Succinyl-L-homoserine. Succinyl-CoA + L-Homoserine <=> CoA + O-Succinyl-L-homoserine (R01777, EC 2.3.1.46). Catalysed by homoserine O-acetyltransferase/O-succinyltransferase: TI83_08410.
- Alkanesulfonate => Sulfite. Alkanesulfonate + Reduced FMN + Oxygen <=> Aldehyde + FMN + Sulfite + H2O (R07210, EC 1.14.14.5). Catalysed by FMN reductase: TI83_02230.
- Methanesulfonic acid => Sulfite. Methanesulfonic acid + Reduced FMN + Oxygen <=> FMN + Sulfite + H2O + Formaldehyde (R10206, EC 1.14.14.34, 1.14.14.5). Catalysed by FMN reductase: TI83_02230.
